One subsystem of Path2Models BMID000000142114, a genome-scale metabolic model of Mycoplasma gallisepticum (strain F): 11 reactions and 10 genes.
The model assigns no subsystems; reactions are grouped by the KEGG pathway of their KEGG reaction, so a group may be only a fragment of its pathway. Arrows are two-way because the pipeline did not curate directions.

1. D-fructose-1,6-bisphosphate D-glyceraldehyde-3-phosphate-lyase (glycerone-phosphate-forming), EC 4.1.2.13
   D-fructofuranose 1,6-bisphosphate(4-) ⇌ D-glyceraldehyde 3-phosphate + glycerone phosphate  (intracellular)
   Genes: MGF_5131

2. D-glyceraldehyde-3-phosphate:NAD+ oxidoreductase (phosphorylating), EC 1.2.1.12, 1.2.1.13, 1.2.1.59
   H(+) + NADH(2-) + 3-phosphonato-D-glyceroyl phosphate(4-) ⇌ D-glyceraldehyde 3-phosphate + NAD(+) + phosphate  (intracellular)
   Genes: MGF_1732 or MGF_3868

3. D-glyceraldehyde-3-phosphate aldose-ketose-isomerase, EC 5.3.1.1
   glycerone phosphate ⇌ D-glyceraldehyde 3-phosphate  (intracellular)
   Genes: MGF_1611

4. Sedoheptulose-7-phosphate:D-glyceraldehyde-3-phosphate glycolaldehyde transferase, EC 2.2.1.1
   sedoheptulose 7-phosphate(2-) + D-glyceraldehyde 3-phosphate ⇌ D-xylulose 5-phosphate(2-) + D-ribose 5-phosphate  (intracellular)
   Genes: MGF_0202 or MGF_1673

5. D-ribose-5-phosphate aldose-ketose-isomerase, EC 5.3.1.20, 5.3.1.6
   D-ribulose 5-phosphate(2-) ⇌ D-ribose 5-phosphate  (intracellular)
   Genes: MGF_1032

6. D-Ribulose-5-phosphate 3-epimerase, EC 5.1.3.1
   D-xylulose 5-phosphate(2-) ⇌ D-ribulose 5-phosphate(2-)  (intracellular)
   Genes: MGF_4976

7. D-Fructose 6-phosphate:D-glyceraldehyde-3-phosphate glycolaldehyde transferase, EC 2.2.1.1
   D-xylulose 5-phosphate(2-) + D-erythrose 4-phosphate(2-) ⇌ D-glyceraldehyde 3-phosphate + beta-D-fructofuranose 6-phosphate(2-)  (intracellular)
   Genes: MGF_0202 or MGF_1673

8. D-glyceraldehyde-3-phosphate:NADP+ oxidoreductase (phosphorylating), EC 1.2.1.13, 1.2.1.59
   H(+) + 3-phosphonato-D-glyceroyl phosphate(4-) + NADPH ⇌ NADP(+) + D-glyceraldehyde 3-phosphate + phosphate  (intracellular)
   Genes: MGF_1732 or MGF_3868

9. D-Fructose-1,6-bisphosphate 1-phosphohydrolase, EC 3.1.3.11
   H2O + D-fructofuranose 1,6-bisphosphate(4-) ⇌ beta-D-fructofuranose 6-phosphate(2-) + phosphate  (intracellular)
   Genes: MGF_2611

10. Sedoheptulose 1,7-bisphosphate D-glyceraldehyde-3-phosphate-lyase, EC 4.1.2.-, 4.1.2.13
   D-erythrose 4-phosphate(2-) + glycerone phosphate ⇌ sedoheptulose 1,7-bisphosphate(4-)  (intracellular)
   Genes: MGF_5131

11. ATP:3-phospho-D-glycerate 1-phosphotransferase, EC 2.7.2.3
   3-phosphonato-D-glyceroyl phosphate(4-) + ADP ⇌ 3-phospho-D-glycerate + ATP  (intracellular)
   Genes: MGF_3862

Genes: MGF_5131, MGF_1732, MGF_3868, MGF_1611, MGF_3862, MGF_0202, MGF_1673, MGF_1032, MGF_4976, MGF_2611

Subsystem: Carbon fixation in photosynthetic organisms